Rhodosporidium toruloides-GEM_v1.3.0 (ranaabarghout/kinGEMs): Porphyrin and chlorophyll metabolism
Organism: Rhodotorula toruloides NP11
16 reactions and 18 genes.
The model file names no subsystems; reactions are grouped by the subsystem or pathway that their identifiers have in BiGG, VMH, KEGG or MetaCyc, so a group may be only a fragment of its pathway.

1. 5-aminolevulinate synthase (r_0081), EC 2.3.1.37
   H+ + L-glycine + succinyl-CoA → 5-aminolevulinate + carbon dioxide + coenzyme A  (mitochondrion)
   Genes: RHTO_02047
   Rhea 12921; KEGG R00830; MetaNetX MNXR95695
   Note: Included by getModelFromHomology

2. glutamyl-tRNA synthetase (r_0479), EC 6.1.1.17
   ATP + L-glutamate + tRNA(Glu) → AMP + diphosphate + Glu-tRNA(Glu)  (cytoplasm)
   Genes: RHTO_03621
   KEGG R05578; MetaNetX MNXR100295
   Note: Included by getModelFromHomology

3. glutamyl-tRNA synthetase (r_0480), EC 6.1.1.17
   ATP + L-glutamate + tRNA(Glu) → AMP + diphosphate + Glu-tRNA(Glu)  (mitochondrion)
   Genes: RHTO_08004
   KEGG R05578; MetaNetX MNXR100295
   Note: Included by getModelFromHomology

4. porphobilinogen synthase (r_0935), EC 4.2.1.24
   2 5-aminolevulinate → H+ + 2 H2O + porphobilinogen  (cytoplasm)
   Genes: RHTO_04450
   Rhea 24064; KEGG R00036; MetaNetX MNXR103095
   Note: Included by getModelFromHomology

5. hydroxymethylbilane synthase (r_0557), EC 2.5.1.61
   H2O + 4 porphobilinogen → 4 ammonium + preuroporphyrinogen  (cytoplasm)
   Genes: RHTO_08149
   Rhea 13185; KEGG R00084; MetaNetX MNXR100658
   Note: Included by getModelFromHomology

6. uroporphyrinogen-III synthase (r_1083), EC 4.2.1.75
   preuroporphyrinogen → H2O + uroporphyrinogen III  (cytoplasm)
   Genes: RHTO_03383
   Rhea 18965; KEGG R03165; MetaNetX MNXR105139
   Note: Included by getModelFromHomology

7. uroporphyrinogen decarboxylase (uroporphyrinogen III) (r_1081), EC 4.1.1.37
   4 H+ + uroporphyrinogen III → 4 carbon dioxide + coproporphyrinogen III  (cytoplasm)
   Genes: RHTO_03490
   Rhea 19865; KEGG R03197; MetaNetX MNXR105140
   Note: Included by getModelFromHomology

8. coproporphyrinogen oxidase (O2 required) (r_0304), EC 1.3.3.3
   coproporphyrinogen III + 2 H+ + oxygen → 2 carbon dioxide + 2 H2O + protoporphyrinogen  (cytoplasm)
   Genes: RHTO_03472
   Rhea 18257; KEGG R03220; MetaNetX MNXR96880
   Note: Included by getModelFromHomology

9. uroporphyrinogen methyltransferase (r_1082), EC 2.1.1.107
   2 S-adenosyl-L-methionine + uroporphyrinogen III → H+ + precorrin-2 + 2 S-adenosyl-L-homocysteine  (cytoplasm)
   Genes: RHTO_07676
   Rhea 32459; KEGG R03194; MetaNetX MNXR105137
   Note: Included by getModelFromHomology

10. sirohydrochlorin dehydrogenase (r_0998), EC 1.3.1.76, 4.99.1.4
   NAD + precorrin-2 → H+ + NADH + sirohydrochlorin  (cytoplasm)
   Genes: RHTO_01915
   Rhea 15613; KEGG R03947; MetaNetX MNXR104373
   Note: Included by getModelFromHomology

11. sirohydrochlorin ferrochetalase (r_0999), EC 1.3.1.76, 4.99.1.4
   iron(2+) + sirohydrochlorin → 3 H+ + siroheme  (cytoplasm)
   Genes: RHTO_01915
   Rhea 24360; KEGG R02864; MetaNetX MNXR104375
   Note: Included by getModelFromHomology

12. protoporphyrinogen oxidase (r_0942), EC 1.3.3.4
   3 oxygen + 2 protoporphyrinogen → 6 H2O + 2 protoporphyrin  (mitochondrion)
   Genes: RHTO_00658
   MetaNetX MNXR103128
   Note: Included by getModelFromHomology

13. ferrochelatase (r_0436), EC 4.99.1.1
   iron(2+) + protoporphyrin → ferroheme b + 2 H+  (mitochondrion)
   Genes: RHTO_05995
   Rhea 22584; MetaNetX MNXR99471
   Note: Included by getModelFromHomology

14. Heme O synthase (r_0531), EC 2.5.1.-
   farnesyl diphosphate + ferroheme b + H2O → diphosphate + heme o  (mitochondrion)
   Genes: RHTO_04291
   Rhea 28070; MetaNetX MNXR100596
   Note: Included by getModelFromHomology

15. heme O monooxygenase (r_0530), EC 1.18.1.6
   heme o + NADH + oxygen → H2O + heme a + NAD  (mitochondrion)
   Genes: (RHTO_04491 and RHTO_03202) or RHTO_06903
   MetaNetX MNXR100595
   Note: Included by getModelFromHomology

16. Cytochrome c apocytochrome-c-lyase (r_4152), EC 4.4.1.-, 4.4.1.17
   Cytochrome c → ferroheme b + Apocytochrome c  (mitochondrion)
   Genes: RHTO_02286 or RHTO_07696
   KEGG R02480; MetaNetX MNXR138510;MNXR139117
   Note: Included by getModelFromHomology

Genes: RHTO_02047, RHTO_03472, RHTO_05995, RHTO_03621, RHTO_08004, RHTO_04491, RHTO_03202, RHTO_06903, RHTO_04291, RHTO_08149, RHTO_04450, RHTO_00658, RHTO_01915, RHTO_03490, RHTO_07676, RHTO_03383, RHTO_02286, RHTO_07696